1196190.3 (emmamglass/PATHGENN): Fatty acid biosynthesis
Organism: Listeria monocytogenes serotype 1/2a str. 10-1047
39 reactions and 18 genes.
The model file names no subsystems; reactions are grouped by the subsystem or pathway that their identifiers have in BiGG, VMH, KEGG or MetaCyc, so a group may be only a fragment of its pathway.
Identifiers like bgm:CAL15_20670 are KEGG genes, often of other species, which seem to stand in for this genome's matching genes.

1. Acyl-Coenzyme A Ligase, EC 6.2.1.3
   Palmitate + ATP + CoA -> Palmitoyl-CoA + PPi + AMP + H+  (cytosol)
   Genes: bgm:CAL15_20670 or ipo:Ilyop_2170

2. (3R)-3-Hydroxypalmitoyl-[acyl-carrier-protein]:NADP+ oxidoreductase, EC 1.1.1.100, 2.3.1.85, 2.3.1.86
   R-3-hydroxypalmitoyl-acyl-carrierprotein- + NADP + 2 H+ <-> NADPH + 3-oxohexadecanoyl-acp  (cytosol)
   Genes: spoa:EQM13_17665 or lmn:LM5578_1535 or lmn:LM5578_0042 or mhg:MHY_17600 or lmn:LM5578_2009

3. 3-oxoacyl-[acyl-carrier-protein] synthase, EC 2.3.1.179, 2.3.1.180, 2.3.1.41
   Myristoyl-ACP + Malonyl-acyl-carrierprotein- <-> 3-oxohexadecanoyl-acp + CO2 + ACP  (cytosol)
   Genes: lmo:lmo2201

4. 3-oxo-hexanoyl-[acyl-carrier protein] synthase, EC 2.3.1.179, 2.3.1.180, 2.3.1.41
   Butyryl-ACP + Malonyl-acyl-carrierprotein- <-> 3-Oxohexanoyl-[acp] + ACP + CO2  (cytosol)
   Genes: lmo:lmo2201

5. 3-Hydroxyhexanoyl-[Acyl-Carrier Protein] Reductase, EC 1.1.1.100, 2.3.1.85, 2.3.1.86
   D-3-Hydroxyhexanoyl-[acp] + NADP <-> NADPH + 3-Oxohexanoyl-[acp]  (cytosol)
   Genes: spoa:EQM13_17665 or lmn:LM5578_1535 or lmn:LM5578_0042 or mhg:MHY_17600 or lmn:LM5578_2009

6. 3-oxo-decanoyl-[acyl-carrier protein] synthase, EC 2.3.1.179, 2.3.1.180, 2.3.1.41
   Octanoyl-ACP + Malonyl-acyl-carrierprotein- <-> 3-oxodecanoyl-acp + CO2 + ACP  (cytosol)
   Genes: lmo:lmo2201

7. (3R)-3-Hydroxydecanoyl-[acyl-carrier-protein]:NADP+ oxidoreductase, EC 1.1.1.100, 2.3.1.85, 2.3.1.86
   (R)-3-Hydroxydecanoyl-[acyl-carrier protein] + NADP <-> NADPH + H+ + 3-oxodecanoyl-acp  (cytosol)
   Genes: spoa:EQM13_17665 or lmn:LM5578_1535 or lmn:LM5578_0042 or mhg:MHY_17600 or lmn:LM5578_2009

8. Beta-Ketoacyl-Acp Synthetase, EC 2.3.1.179, 2.3.1.180, 2.3.1.41
   Dodecanoyl-ACP + Malonyl-acyl-carrierprotein- <-> 3-oxotetradecanoyl-acp + CO2 + ACP  (cytosol)
   Genes: lmo:lmo2201

9. 3-Oxo-Meristoyl-[Acyl-Carrier Protein] Reductase, EC 1.1.1.100, 2.3.1.85, 2.3.1.86
   HMA + NADP <-> NADPH + 3-oxotetradecanoyl-acp  (cytosol)
   Genes: spoa:EQM13_17665 or lmn:LM5578_1535 or lmn:LM5578_0042 or mhg:MHY_17600 or lmn:LM5578_2009

10. 3-oxo-octanoyl-[acyl-carrier protein] synthase, EC 2.3.1.179, 2.3.1.180, 2.3.1.41
   Hexanoyl-ACP + H+ + Malonyl-acyl-carrierprotein- <-> 3-oxooctanoyl-acp + CO2 + ACP  (cytosol)
   Genes: lmo:lmo2201

11. (3R)-3-Hydroxyoctanoyl-[acyl-carrier-protein]:NADP+ oxidoreductase, EC 1.1.1.100, 2.3.1.85, 2.3.1.86
   (R)-3-Hydroxyoctanoyl-[acyl-carrier protein] + NADP <-> NADPH + H+ + 3-oxooctanoyl-acp  (cytosol)
   Genes: spoa:EQM13_17665 or lmn:LM5578_1535 or lmn:LM5578_0042 or mhg:MHY_17600 or lmn:LM5578_2009

12. Acetoacetyl-[Acyl-Carrier Protein] Synthase, EC 2.3.1.179, 2.3.1.180, 2.3.1.41
   Acetyl-ACP + Malonyl-acyl-carrierprotein- <-> Acetoacetyl-ACP + CO2 + ACP  (cytosol)
   Genes: lmo:lmo2201

13. (3R)-3-Hydroxybutanoyl-[acyl-carrier protein]:NADP+ oxidoreductase, EC 1.1.1.100, 2.3.1.85, 2.3.1.86
   (R)-3-Hydroxybutanoyl-[acyl-carrier protein] + NADP <-> NADPH + Acetoacetyl-ACP  (cytosol)
   Genes: spoa:EQM13_17665 or lmn:LM5578_1535 or lmn:LM5578_0042 or mhg:MHY_17600 or lmn:LM5578_2009

14. 3-oxo-dodecanoyl-[acyl-carrier protein] synthase, EC 2.3.1.179, 2.3.1.180, 2.3.1.41
   Decanoyl-ACP + Malonyl-acyl-carrierprotein- <-> 3-oxododecanoyl-acp + CO2 + ACP  (cytosol)
   Genes: lmo:lmo2201

15. 3-Oxo-Dodecanoyl-[Acyl-Carrier Protein] Reductase, EC 1.1.1.100, 2.3.1.85, 2.3.1.86
   D-3-Hydroxydodecanoyl-[acp] + NADP <-> NADPH + 3-oxododecanoyl-acp  (cytosol)
   Genes: spoa:EQM13_17665 or lmn:LM5578_1535 or lmn:LM5578_0042 or mhg:MHY_17600 or lmn:LM5578_2009

16. 3-Oxoacyl-[Acyl-Carrier-Protein] Synthase Homolog, EC 2.3.1.-, 2.3.1.179, 2.3.1.41
   hexadecanoyl-acp + H+ + Malonyl-acyl-carrierprotein- <-> 3-Oxostearoyl-[acp] + CO2 + ACP  (cytosol)
   Genes: lmo:lmo2201

17. FabD, EC 2.3.1.39, 2.3.1.85, 2.3.1.86
   H+ + Malonyl-CoA + ACP <-> CoA + Malonyl-acyl-carrierprotein-  (cytosol)
   Genes: lmn:LM5578_2010

18. C-acyltransferase(decarboxylating, oxoacyl- and enoyl-reducing and, EC 1.3.1.10, 2.3.1.85
   NADP + Myristoyl-ACP <-> (2E)-Tetradecenoyl-[acp] + NADPH + 2 H+  (cytosol)
   Genes: lmo:lmo1688 or lmo:lmo0970

19. C-acyltransferase(decarboxylating, oxoacyl- and enoyl-reducing), EC 1.3.1.9, 2.3.1.86
   NAD + Myristoyl-ACP <-> NADH + 2 H+ + (2E)-Tetradecenoyl-[acp]  (cytosol)
   Genes: lmo:lmo0814 or lmo:lmo0970 or bcir:C2I06_01495

20. Fatty-Acid Synthase, EC 2.3.1.85, 2.3.1.86, 4.2.1.59
   HMA <-> H2O + (2E)-Tetradecenoyl-[acp]  (cytosol)
   Genes: lmo:lmo2524

21. ACCOACr, EC 6.4.1.2
   ATP + Acetyl-CoA + H2CO3 -> Malonyl-CoA + ADP + Phosphate + H+  (cytosol)
   Genes: lmo:lmo1573 or lmo:lmo1356 or lmo:lmo1572 or lmo:lmo1357

22. Fatty-Acid Synthase, EC 2.3.1.85, 2.3.1.86, 4.2.1.58
   (R)-3-Hydroxyoctanoyl-[acyl-carrier protein] <-> H2O + (2E)-Octenoyl-[acp]  (cytosol)
   Genes: lmo:lmo2524

23. Enoyl-[Acyl-Carrier-Protein] Reductase (Nadph) (N-C8:0), EC 1.3.1.10, 1.3.1.39, 2.3.1.85
   (2E)-Octenoyl-[acp] + NADPH + H+ <-> NADP + Octanoyl-ACP  (cytosol)
   Genes: lmo:lmo1688 or lmo:lmo0970

24. Trans Oct-2-Enoyl-[Acp] Reductase, EC 1.3.1.9, 2.3.1.86
   NAD + Octanoyl-ACP <-> NADH + H+ + (2E)-Octenoyl-[acp]  (cytosol)
   Genes: lmo:lmo0814 or lmo:lmo0970 or bcir:C2I06_01495

25. Fatty-Acid Synthase, EC 2.3.1.85, 2.3.1.86, 4.2.1.58
   D-3-Hydroxyhexanoyl-[acp] <-> H2O + (2E)-Hexenoyl-[acp]  (cytosol)
   Genes: lmo:lmo2524

26. Enoyl-[Acyl-Carrier-Protein] Reductase (Nadph) (N-C6:0), EC 1.3.1.10, 1.3.1.39, 2.3.1.85
   (2E)-Hexenoyl-[acp] + NADPH + H+ <-> NADP + Hexanoyl-ACP  (cytosol)
   Genes: lmo:lmo1688 or lmo:lmo0970

27. Trans Hex-2-Enoyl-[Acp]-Reductase, EC 1.3.1.9, 2.3.1.86
   NAD + Hexanoyl-ACP <-> NADH + H+ + (2E)-Hexenoyl-[acp]  (cytosol)
   Genes: lmo:lmo0814 or lmo:lmo0970 or bcir:C2I06_01495

28. Fatty-Acid Synthase, EC 2.3.1.85, 2.3.1.86, 4.2.1.58
   (R)-3-Hydroxydecanoyl-[acyl-carrier protein] <-> H2O + H+ + (2E)-Decenoyl-[acp]  (cytosol)
   Genes: lmo:lmo2524

29. Enoyl-[Acyl-Carrier-Protein] Reductase (Nadph) (N-C10:0), EC 1.3.1.10, 2.3.1.85
   (2E)-Decenoyl-[acp] + NADPH + 2 H+ <-> NADP + Decanoyl-ACP  (cytosol)
   Genes: lmo:lmo1688 or lmo:lmo0970

30. 2enoyl-acp reductase (c10:0), EC 1.3.1.9, 2.3.1.86
   NAD + Decanoyl-ACP <-> NADH + 2 H+ + (2E)-Decenoyl-[acp]  (cytosol)
   Genes: lmo:lmo0814 or lmo:lmo0970 or bcir:C2I06_01495

31. Crotonoyl-[Acyl-Carrier-Protein] Hydratase, EC 4.2.1.58
   (R)-3-Hydroxybutanoyl-[acyl-carrier protein] <-> H2O + But-2-enoyl-[acyl-carrier protein]  (cytosol)
   Genes: lmo:lmo2524

32. Enoyl-[Acyl-Carrier-Protein] Reductase (Nadph) (N-C4:0), EC 1.3.1.10
   But-2-enoyl-[acyl-carrier protein] + NADPH + 2 H+ <-> NADP + Butyryl-ACP  (cytosol)
   Genes: lmo:lmo1688 or lmo:lmo0970

33. 2enoyl-acp reductase (c4:0), EC 1.3.1.9, 2.3.1.86
   NAD + Butyryl-ACP <-> NADH + 2 H+ + But-2-enoyl-[acyl-carrier protein]  (cytosol)
   Genes: lmo:lmo0814 or lmo:lmo0970 or bcir:C2I06_01495

34. Fatty-Acid Synthase, EC 2.3.1.85, 2.3.1.86, 4.2.1.58
   D-3-Hydroxydodecanoyl-[acp] <-> H2O + (2E)-Dodecenoyl-[acp]  (cytosol)
   Genes: lmo:lmo2524

35. Enoyl-[Acyl-Carrier-Protein] Reductase (Nadph) (N-C12:0), EC 1.3.1.10, 1.3.1.39, 2.3.1.85
   (2E)-Dodecenoyl-[acp] + NADPH + 2 H+ <-> NADP + Dodecanoyl-ACP  (cytosol)
   Genes: lmo:lmo1688 or lmo:lmo0970

36. Trans Dodec-2-Enoyl-[Acp] Reductase, EC 1.3.1.9, 2.3.1.86
   NAD + Dodecanoyl-ACP <-> NADH + 2 H+ + (2E)-Dodecenoyl-[acp]  (cytosol)
   Genes: lmo:lmo0814 or lmo:lmo0970 or bcir:C2I06_01495

37. Fatty-Acid Synthase, EC 2.3.1.85, 2.3.1.86, 4.2.1.61
   2 H+ + R-3-hydroxypalmitoyl-acyl-carrierprotein- <-> H2O + (2E)-Hexadecenoyl-[acp]  (cytosol)
   Genes: lmo:lmo2524

38. Hexadecanoyl-[Acyl-Carrier Protein:Malonyl-Coa, EC 1.3.1.10, 2.3.1.85
   (2E)-Hexadecenoyl-[acp] + NADPH + H+ <-> NADP + hexadecanoyl-acp  (cytosol)
   Genes: lmo:lmo1688 or lmo:lmo0970

39. 2enoyl-acp reductase (c16:0), EC 1.3.1.9, 2.3.1.86
   NAD + hexadecanoyl-acp <-> NADH + H+ + (2E)-Hexadecenoyl-[acp]  (cytosol)
   Genes: lmo:lmo0814 or lmo:lmo0970 or bcir:C2I06_01495